Path2Models BMID000000142050: Novobiocin biosynthesis
Organism: Corynebacterium diphtheriae (strain 241)
2 reactions and 5 genes.
The model assigns no subsystems; reactions are grouped by the KEGG pathway of their KEGG reaction, so a group may be only a fragment of its pathway. Arrows are two-way because the pipeline did not curate directions.

1. L-tyrosine:2-oxoglutarate aminotransferase (MNXR32524_i), EC 2.6.1.1, 2.6.1.5, 2.6.1.57, 2.6.1.9
   2-oxoglutarate + L-tyrosine zwitterion <=> 3-(4-hydroxyphenyl)pyruvate + L-glutamate  (intracellular)
   Genes: CD241_0176 or CD241_1503 or CD241_1614

2. Prephenate:NAD+ oxidoreductase(decarboxylating) (MNXR4402_i), EC 1.3.1.12, 1.3.1.43, 1.3.1.52
   prephenate + NAD(+) <=> NADH(2-) + CO(2) + 3-(4-hydroxyphenyl)pyruvate  (intracellular)
   Genes: CD241_0198 or MetaCyc_GHE3_208_MONOMER